CoA synthesis in Lachnoanaerobaculum saburreum DNF00896
Subsystem of AGORA2 Lachnoanaerobaculum saburreum DNF00896, a genome-scale metabolic model of Lachnoanaerobaculum saburreum DNF00896, version 2.01. It holds 8 reactions and 5 genes.
Reactions are grouped by the subsystem they have in other AGORA2 strains.

reaction | equation | compartment | EC | gene rule | PMID
ACPS1: acyl-carrier protein synthase | apoprotein + CoA => acyl carrier protein + H+ + adenosine 3,5-bismonophosphate(4-) | cytoplasm | 2.7.8.7 | HMPREF1866_RS08255 | -
DPRr: 2 dehydropantoate 2 reductase | 2-Dehydropantoate + H+ + NADPH <=> NADP+ + (R)-Pantoate | cytoplasm | 1.1.1.169 | HMPREF1866_RS12680 | -
PNTK: Pantothenate Kinase | ATP + (R)-Pantothenate => D-4-Phosphopantothenate + ADP + H+ | cytoplasm | 2.7.1.33 | HMPREF1866_RS02685 | -
PPNCL3: Phosphopantothenate-Cysteine Ligase | D-4-Phosphopantothenate + ATP + L-cysteine => N-((R)-4-Phosphopantothenoyl)-L-cysteine + AMP + H+ + Diphosphate | cytoplasm | 6.3.2.-, 6.3.2.5 | HMPREF1866_RS02690 | -
PPCDC: Phosphopantothenoylcysteine Decarboxylase | N-((R)-4-Phosphopantothenoyl)-L-cysteine + H+ => CO2 + Pantetheine 4-phosphate | cytoplasm | 4.1.1.36 | HMPREF1866_RS02690 and HMPREF1866_RS02690 | -
PTPAT: Phosphopantetheine Adenylyltransferase (Ec 2.7.7.3) | ATP + H+ + Pantetheine 4-phosphate => Dephospho-CoA + Diphosphate | cytoplasm | - | HMPREF1866_RS10155 | -
DPCOAK: Dephospho Coenzyme A Kinase | ATP + Dephospho-CoA => ADP + CoA + H+ | cytoplasm | 2.7.1.24 | - | -
r0671: (R)-4-Phosphopantothenate:L-Cysteine Ligase Ec:6.3.2.5 | D-4-Phosphopantothenate + CTP + L-cysteine => N-((R)-4-Phosphopantothenoyl)-L-cysteine + CMP + H+ + Diphosphate | cytoplasm | 6.3.2.5 | HMPREF1866_RS02690 | -